MetaCyc:cyanide detoxification I in an organism or community that the file does not name
Subsystem of Model Exported from COBRA Toolbox (emilpaulitz/PCM), a genome-scale metabolic model of an organism or community that the file does not name. It holds 3 reactions.

reaction | equation | compartment | EC | gene rule | PMID
R01267: L-asparagine hydro-lyase (3-cyanoalanine-forming) | H2O, water + 3-Cyano-L-alanine + 0.447799 prot_standard → L-Asparagine | chloroplast | 3.5.5.4, 4.2.1.65 | - | -
R03524: L-cysteine hydrogen-sulfide-lyase (adding HCN) | Cysteine + Hydrogen cyanide + 0.447799 prot_standard → H+, proton + 3-Cyano-L-alanine + Hydrosulfide | chloroplast | 4.4.1.9 | - | -
R03524_REV: L-cysteine hydrogen-sulfide-lyase (adding HCN) (reversible) | H+, proton + 3-Cyano-L-alanine + Hydrosulfide + 0.447799 prot_standard → Cysteine + Hydrogen cyanide | chloroplast | 4.4.1.9 | - | -